One subsystem of 180_genome (pavan-kumar-s/community_modelling), a genome-scale metabolic model of an organism or community that the file does not name: 4 reactions and 3 genes.

reaction | equation | compartment | EC | gene rule | PMID
L-Glutamate:NADP+ oxidoreductase (deaminating) | H2O + L-Glutamate + NADP ⇌ H+ + NH3 + 2-Oxoglutarate + NADPH | cytosol | 1.4.1.4 | NODE_1_97353_98741 and NODE_2_100677_99361 | -
L-Glutamate:ammonia ligase (ADP-forming) | NH3 + ATP + L-Glutamate → Phosphate + H+ + ADP + L-Glutamine | cytosol | 6.3.1.2 | NODE_1_2146533_2147774 | -
glutamine synthetase, putative | NH3 + ATP + Undecaprenyl-diphospho-N-acetylmuramoyl-(N-acetylglucosamine)-L-alanyl-D-glutamyl-L-lysyl-D-alanyl-D-alanine → Phosphate + H+ + ADP + Undecaprenyl-diphospho-N-acetylmuramoyl-(N-acetylglucosamine)-L-alanyl-D-glutaminyl-L-lysyl-D-alanyl-D-alanine | cytosol | 6.3.1.2 | NODE_1_2146533_2147774 | -
glutamine synthetase, putative | NH3 + ATP + Undecaprenyl-diphospho-N-acetylmuramoyl--N-acetylglucosamine-L-ala-D-glu-meso-2-6-diaminopimeloyl-D-ala-D-ala → Phosphate + H+ + ADP + Undecaprenyl-diphospho-N-acetylmuramoyl-(N-acetylglucosamine)-L-alanyl-D-glutaminyl-meso-2,6-diaminopimeloyl-D-alanyl-D-alanine | cytosol | 6.3.1.2 | NODE_1_2146533_2147774 | -

Subsystem: nitrate reduction VI (assimilatory)